Path2Models BMID000000141747: Aminobenzoate degradation
Organism: Prochlorococcus marinus (strain MIT 9301)
2 reactions and 3 genes.
The model assigns no subsystems; reactions are grouped by the KEGG pathway of their KEGG reaction, so a group may be only a fragment of its pathway. Arrows are two-way because the pipeline did not curate directions.

1. 4-Nitrophenyl phosphate phosphohydrolase (MNXR6332_i), EC 3.1.3.1, 3.1.3.2, 3.1.3.41
   H2O + 4-nitrophenyl phosphate ⇌ H(+) + 4-nitrophenolate + phosphate  (intracellular)
   Genes: P9301_18161
   KEGG R03024

2. Nitrile aminohydrolase (MNXR9872_i), EC 3.5.5.1, 3.5.5.5, 3.5.5.7
   2 H2O + benzonitrile ⇌ NH4(+) + benzoate  (intracellular)
   Genes: P9301_06411 or P9301_13131
   KEGG R05591

Genes: P9301_18161, P9301_06411, P9301_13131